tarmodelcandida (hongzhonglu/AlphaGEM): Transport [p, m]
Organism: an organism or community that the file does not name
5 reactions.

- propionyl-CoA [compartment p] ⇌ propionyl-CoA [mitochondrion]. propionyl-CoA transport, mitochondrial, no gene assigned. added for FA ester pathways (PR #190)
- butanoyl-CoA [compartment p] ⇌ butanoyl-CoA [mitochondrion]. butyryl-CoA transport, mitochondrial, no gene assigned. added for FA ester pathways (PR #190)
- hexanoyl-CoA [compartment p] ⇌ hexanoyl-CoA [mitochondrion]. hexanoyl-CoA transport, mitochondrial, no gene assigned. added for FA ester pathways (PR #190)
- octanoyl-CoA [compartment p] ⇌ octanoyl-CoA [mitochondrion]. octanoyl-CoA transport, mitochondrial, no gene assigned. added for FA ester pathways (PR #190)
- decanoyl-CoA [compartment p] ⇌ decanoyl-CoA [mitochondrion]. decanoyl-CoA transport, mitochondrial, no gene assigned. added for FA ester pathways (PR #190)